A KEGG organism pathway
Organism: Rhizobium lusitanum (Prokaryotes > Bacteria > Alphaproteobacteria > Rhizobium) (part 2 of 9)
Derived from the reference map by orthology, which does not show that the pathway is active here.

## Reaction sequence 9
1) GTP <=> Formamidopyrimidine nucleoside triphosphate. GTP + H2O <=> Formamidopyrimidine nucleoside triphosphate (R00428, EC 3.5.4.16). Catalysed by GTP cyclohydrolase IA: folE (HB780_16060).
2) Formamidopyrimidine nucleoside triphosphate <=> 2,5-Diaminopyrimidine nucleoside triphosphate. Formamidopyrimidine nucleoside triphosphate + H2O <=> 2,5-Diaminopyrimidine nucleoside triphosphate + Formate (R05046, EC 3.5.4.16). Catalysed by GTP cyclohydrolase IA: folE.
3) 2,5-Diaminopyrimidine nucleoside triphosphate <=> 2,5-Diamino-6-(5'-triphosphoryl-3',4'-trihydroxy-2'-oxopentyl)-amino-4-oxopyrimidine (R05048, EC 3.5.4.16). Catalysed by GTP cyclohydrolase IA: folE.
4) 2,5-Diamino-6-(5'-triphosphoryl-3',4'-trihydroxy-2'-oxopentyl)-amino-4-oxopyrimidine <=> 7,8-Dihydroneopterin 3'-triphosphate. 7,8-Dihydroneopterin 3'-triphosphate + H2O <=> 2,5-Diamino-6-(5'-triphosphoryl-3',4'-trihydroxy-2'-oxopentyl)-amino-4-oxopyrimidine (R04639, EC 3.5.4.16). Catalysed by GTP cyclohydrolase IA: folE.
5) 7,8-Dihydroneopterin 3'-triphosphate <=> 6-Carboxy-5,6,7,8-tetrahydropterin. 7,8-Dihydroneopterin 3'-triphosphate + H2O <=> 6-Carboxy-5,6,7,8-tetrahydropterin + Acetaldehyde + Triphosphate (R09959, EC 4.1.2.50). Catalysed by 6-pyruvoyltetrahydropterin/6-carboxytetrahydropterin synthase: queD (HB780_04450).
6) 6-Carboxy-5,6,7,8-tetrahydropterin <=> 7-Carboxy-7-carbaguanine. 6-Carboxy-5,6,7,8-tetrahydropterin <=> 7-Carboxy-7-carbaguanine + Ammonia (R10002, EC 4.3.99.3). Catalysed by 7-carboxy-7-deazaguanine synthase: queE (HB780_04455).
7) 7-Carboxy-7-carbaguanine <=> 7-Cyano-7-carbaguanine. 2 ATP + Ammonia + 7-Carboxy-7-carbaguanine <=> 2 AMP + 2 Diphosphate + 7-Cyano-7-carbaguanine (R09978, EC 6.3.4.20). Catalysed by 7-cyano-7-deazaguanine synthase: queC (HB780_04445).
8) 7-Cyano-7-carbaguanine <=> 7-Aminomethyl-7-carbaguanine. 7-Aminomethyl-7-carbaguanine + 2 NADP+ <=> 7-Cyano-7-carbaguanine + 2 NADPH + 2 H+ (R07605, EC 1.7.1.13). Catalysed by 7-cyano-7-deazaguanine reductase: queF (HB780_19310).

## Reaction sequence 10
1) Phosphoenolpyruvate + D-Erythrose 4-phosphate <=> 2-Dehydro-3-deoxy-D-arabino-heptonate 7-phosphate. Phosphoenolpyruvate + D-Erythrose 4-phosphate + H2O <=> 2-Dehydro-3-deoxy-D-arabino-heptonate 7-phosphate + Orthophosphate (R01826, EC 2.5.1.54). Catalysed by 3-deoxy-7-phosphoheptulonate synthase: HB780_30610.
2) 2-Dehydro-3-deoxy-D-arabino-heptonate 7-phosphate <=> 3-Dehydroquinate. 2-Dehydro-3-deoxy-D-arabino-heptonate 7-phosphate <=> 3-Dehydroquinate + Orthophosphate (R03083, EC 4.2.3.4). Catalysed by 3-dehydroquinate synthase: HB780_23430.
3) 3-Dehydroquinate <=> 3-Dehydroshikimate. 3-Dehydroquinate <=> 3-Dehydroshikimate + H2O (R03084, EC 4.2.1.10). Catalysed by 3-dehydroquinate dehydratase II: aroQ (HB780_11235), aroQ (HB780_13975).
4) 3-Dehydroshikimate <=> Shikimate. Shikimate + NADP+ <=> 3-Dehydroshikimate + NADPH + H+ (R02413, EC 1.1.1.25). Catalysed by shikimate dehydrogenase: HB780_25835.
5) Shikimate <=> Shikimate 3-phosphate. ATP + Shikimate <=> ADP + Shikimate 3-phosphate (R02412, EC 2.7.1.71). Catalysed by shikimate kinase: HB780_23435.
6) Shikimate 3-phosphate <=> 5-O-(1-Carboxyvinyl)-3-phosphoshikimate. Phosphoenolpyruvate + Shikimate 3-phosphate <=> Orthophosphate + 5-O-(1-Carboxyvinyl)-3-phosphoshikimate (R03460, EC 2.5.1.19). Catalysed by 3-phosphoshikimate 1-carboxyvinyltransferase: aroA (HB780_26260), HB780_30000.
7) 5-O-(1-Carboxyvinyl)-3-phosphoshikimate <=> Chorismate. 5-O-(1-Carboxyvinyl)-3-phosphoshikimate <=> Chorismate + Orthophosphate (R01714, EC 4.2.3.5). Catalysed by chorismate synthase: aroC (HB780_30215).

## Reaction sequence 11
1) D-Fructose 6-phosphate <=> D-Glucosamine 6-phosphate. L-Glutamine + D-Fructose 6-phosphate <=> L-Glutamate + D-Glucosamine 6-phosphate (R00768, EC 2.6.1.16). Catalysed by glutamine---fructose-6-phosphate transaminase (isomerizing): glmS (HB780_15615), HB780_24985.
2) D-Glucosamine 6-phosphate <=> alpha-D-Glucosamine 1-phosphate. alpha-D-Glucosamine 1-phosphate <=> D-Glucosamine 6-phosphate (R02060, EC 5.4.2.10). Catalysed by phosphoglucosamine mutase: HB780_21075.
3) alpha-D-Glucosamine 1-phosphate <=> N-Acetyl-alpha-D-glucosamine 1-phosphate. Acetyl-CoA + alpha-D-Glucosamine 1-phosphate <=> CoA + N-Acetyl-alpha-D-glucosamine 1-phosphate (R05332, EC 2.3.1.157). Catalysed by bifunctional UDP-N-acetylglucosamine pyrophosphorylase / glucosamine-1-phosphate N-acetyltransferase: glmU (HB780_15610).
4) N-Acetyl-alpha-D-glucosamine 1-phosphate <=> UDP-N-acetyl-alpha-D-glucosamine. UTP + N-Acetyl-alpha-D-glucosamine 1-phosphate <=> Diphosphate + UDP-N-acetyl-alpha-D-glucosamine (R00416, EC 2.7.7.23). Catalysed by bifunctional UDP-N-acetylglucosamine pyrophosphorylase / glucosamine-1-phosphate N-acetyltransferase: glmU.
5) UDP-N-acetyl-alpha-D-glucosamine <=> UDP-N-acetyl-3-(1-carboxyvinyl)-D-glucosamine. Phosphoenolpyruvate + UDP-N-acetyl-alpha-D-glucosamine <=> UDP-N-acetyl-3-(1-carboxyvinyl)-D-glucosamine + Orthophosphate (R00660, EC 2.5.1.7). Catalysed by UDP-N-acetylglucosamine 1-carboxyvinyltransferase: murA (HB780_07840), murA (HB780_22655).
6) UDP-N-acetyl-3-(1-carboxyvinyl)-D-glucosamine <=> UDP-N-acetylmuramate. UDP-N-acetylmuramate + NAD+ <=> UDP-N-acetyl-3-(1-carboxyvinyl)-D-glucosamine + NADH + H+ (R03191, EC 1.3.1.98). Catalysed by UDP-N-acetylmuramate dehydrogenase: murB (HB780_18015). Alternatively: UDP-N-acetylmuramate + NADP+ <=> UDP-N-acetyl-3-(1-carboxyvinyl)-D-glucosamine + NADPH + H+ (R03192, EC 1.3.1.98). Catalysed by UDP-N-acetylmuramate dehydrogenase: murB.

## Reaction sequence 12
1) L-Glutamate <=> N-Acetyl-L-glutamate. Acetyl-CoA + L-Glutamate <=> CoA + N-Acetyl-L-glutamate (R00259, EC 2.3.1.1). Catalysed by glutamate N-acetyltransferase / amino-acid N-acetyltransferase: argJ (HB780_23125).
2) N-Acetyl-L-glutamate <=> N-Acetyl-L-glutamate 5-phosphate. ATP + N-Acetyl-L-glutamate <=> ADP + N-Acetyl-L-glutamate 5-phosphate (R02649, EC 2.7.2.8). Catalysed by acetylglutamate kinase: argB (HB780_28300).
3) N-Acetyl-L-glutamate 5-phosphate <=> N-Acetyl-L-glutamate 5-semialdehyde. N-Acetyl-L-glutamate 5-semialdehyde + Orthophosphate + NADP+ <=> N-Acetyl-L-glutamate 5-phosphate + NADPH + H+ (R03443, EC 1.2.1.38). Catalysed by N-acetyl-gamma-glutamyl-phosphate reductase: argC (HB780_32400).
4) N-Acetyl-L-glutamate 5-semialdehyde <=> N-Acetylornithine. N-Acetylornithine + 2-Oxoglutarate <=> N-Acetyl-L-glutamate 5-semialdehyde + L-Glutamate (R02283, EC 2.6.1.11). Catalysed by acetylornithine/N-succinyldiaminopimelate aminotransferase: HB780_28590.
5) N-Acetylornithine <=> L-Ornithine. N-Acetylornithine + H2O <=> Acetate + L-Ornithine (R00669, EC 3.5.1.16). Catalysed by acetylornithine deacetylase: argE (HB780_10150), HB780_10585, HB780_11040. Alternatively: N-Acetylornithine + L-Glutamate <=> L-Ornithine + N-Acetyl-L-glutamate (R02282, EC 2.3.1.35). Catalysed by glutamate N-acetyltransferase / amino-acid N-acetyltransferase: argJ.

## Reaction sequence 13
1) Uracil <=> 5,6-Dihydrouracil. 5,6-Dihydrouracil + NAD+ <=> Uracil + NADH + H+ (R00977, EC 1.3.1.1). Catalysed by dihydropyrimidine dehydrogenase (NAD+) subunit PreT: HB780_20110; dihydropyrimidine dehydrogenase (NAD+) subunit PreA: preA (HB780_20115).
2) 5,6-Dihydrouracil <=> 3-Ureidopropionate. 5,6-Dihydrouracil + H2O <=> 3-Ureidopropionate (R02269, EC 3.5.2.2). Catalysed by dihydropyrimidinase: hydA (HB780_04940), hydA (HB780_20135).
3) 3-Ureidopropionate <=> beta-Alanine. 3-Ureidopropionate + H2O <=> beta-Alanine + CO2 + Ammonia (R00905, EC 3.5.1.6). Catalysed by beta-ureidopropionase / N-carbamoyl-L-amino-acid hydrolase: HB780_04335, HB780_10655, HB780_12265, HB780_20125, HB780_27910.
4) New starting compound: Thymine <=> (R)-5,6-Dihydrothymine. (R)-5,6-Dihydrothymine + NAD+ <=> Thymine + NADH + H+ (R11026, EC 1.3.1.1). Catalysed by dihydropyrimidine dehydrogenase (NAD+) subunit PreT: HB780_20110; dihydropyrimidine dehydrogenase (NAD+) subunit PreA: preA.
5) (R)-5,6-Dihydrothymine <=> (R)-3-Ureidoisobutyrate. (R)-5,6-Dihydrothymine + H2O <=> (R)-3-Ureidoisobutyrate (R03055, EC 3.5.2.2). Catalysed by dihydropyrimidinase: hydA.
6) (R)-3-Ureidoisobutyrate <=> (R)-3-Amino-2-methylpropanoate. (R)-3-Ureidoisobutyrate + H2O <=> (R)-3-Amino-2-methylpropanoate + CO2 + Ammonia (R04666, EC 3.5.1.6). Catalysed by beta-ureidopropionase / N-carbamoyl-L-amino-acid hydrolase: HB780_04335, HB780_10655, HB780_12265, HB780_20125, HB780_27910.

## Reaction sequence 14
1) Glycerone phosphate <=> D-Glyceraldehyde 3-phosphate. D-Glyceraldehyde 3-phosphate <=> Glycerone phosphate (R01015, EC 5.3.1.1). Catalysed by triosephosphate isomerase (TIM): HB780_15985.
2) D-Glyceraldehyde 3-phosphate <=> 3-Phospho-D-glyceroyl phosphate. D-Glyceraldehyde 3-phosphate + Orthophosphate + NAD+ <=> 3-Phospho-D-glyceroyl phosphate + NADH + H+ (R01061, EC 1.2.1.12). Catalysed by glyceraldehyde 3-phosphate dehydrogenase (phosphorylating): gap (HB780_21280).
3) 3-Phospho-D-glyceroyl phosphate <=> 3-Phospho-D-glycerate. ATP + 3-Phospho-D-glycerate <=> ADP + 3-Phospho-D-glyceroyl phosphate (R01512, EC 2.7.2.3). Catalysed by phosphoglycerate kinase: HB780_21295.
4) 3-Phospho-D-glycerate <=> 2-Phospho-D-glycerate. 2-Phospho-D-glycerate <=> 3-Phospho-D-glycerate (R01518, EC 5.4.2.11). Catalysed by 2,3-bisphosphoglycerate-dependent phosphoglycerate mutase: HB780_00325, HB780_05705, HB780_26845.
5) 2-Phospho-D-glycerate <=> Phosphoenolpyruvate. 2-Phospho-D-glycerate <=> Phosphoenolpyruvate + H2O (R00658, EC 4.2.1.11). Catalysed by enolase 1/2/3: eno (HB780_15355).
6) Phosphoenolpyruvate <=> Pyruvate. ATP + Pyruvate <=> ADP + Phosphoenolpyruvate (R00200, EC 2.7.1.40). Catalysed by pyruvate kinase: pyk (HB780_21490).

## Reaction sequence 15
1) L-Aspartate <=> 4-Phospho-L-aspartate. Reaction R00480 (HB780_23055), as in step 1 of reaction sequence 7.
2) 4-Phospho-L-aspartate <=> L-Aspartate 4-semialdehyde. Reaction R02291 (HB780_25695), as in step 2 of reaction sequence 7.
3) L-Aspartate 4-semialdehyde <=> L-Homoserine. L-Homoserine + NAD+ <=> L-Aspartate 4-semialdehyde + NADH + H+ (R01773, EC 1.1.1.3). Catalysed by homoserine dehydrogenase: HB780_15090. Alternatively: L-Homoserine + NADP+ <=> L-Aspartate 4-semialdehyde + NADPH + H+ (R01775, EC 1.1.1.3). Catalysed by homoserine dehydrogenase: HB780_15090.
4) L-Homoserine <=> O-Phospho-L-homoserine. ATP + L-Homoserine <=> ADP + O-Phospho-L-homoserine (R01771, EC 2.7.1.39). Catalysed by homoserine kinase type II: HB780_30325.
5) O-Phospho-L-homoserine <=> L-Threonine. O-Phospho-L-homoserine + H2O <=> L-Threonine + Orthophosphate (R01466, EC 4.2.3.1). Catalysed by threonine synthase: HB780_30410.

## Reaction sequence 16
1) UDP <=> dUDP. Reaction R02018 (nrdE, HB780_14465, nrdF), as in step 7 of reaction sequence 8.
2) dUDP <=> dUTP. Reaction R02331 (ndk), as in step 8 of reaction sequence 8.
3) dUTP <=> dUMP. dUTP + H2O <=> dUMP + Diphosphate (R02100, EC 3.6.1.23). Catalysed by dUTP diphosphatase: dut (HB780_27790).
4) dUMP <=> dTMP. dUMP + 5,10-Methylenetetrahydrofolate <=> Dihydrofolate + dTMP (R02101, EC 2.1.1.45). Catalysed by thymidylate synthase: HB780_17785.
5) dTMP <=> dTDP. ATP + dTMP <=> ADP + dTDP (R02094, EC 2.7.4.9). Catalysed by dTMP kinase: HB780_15850.
6) dTDP <=> dTTP. ATP + dTDP <=> ADP + dTTP (R02093, EC 2.7.4.6). Catalysed by nucleoside-diphosphate kinase: ndk.

## Reaction sequence 17 (genes listed for only part of it)
1) AMP <=> IMP. Reaction R00181. No gene is listed for this step.
2) IMP <=> Inosine. IMP + H2O <=> Inosine + Orthophosphate (R01126, EC 3.1.3.5). Catalysed by 5'/3'-nucleotidase: surE (HB780_14965); 5'-nucleotidase / UDP-sugar diphosphatase: HB780_21620.
3) From the substrate of step 1: AMP <=> Adenosine. AMP + H2O <=> Adenosine + Orthophosphate (R00183, EC 3.1.3.5). Catalysed by 5'/3'-nucleotidase: surE; 5'-nucleotidase / UDP-sugar diphosphatase: HB780_21620.
4) Adenosine <=> Inosine. Adenosine + H2O <=> Inosine + Ammonia (R01560, EC 3.5.4.4). Catalysed by adenosine deaminase: HB780_27045; purine-nucleoside/S-methyl-5'-thioadenosine phosphorylase / adenosine deaminase: pgeF (HB780_19020).
5) Inosine <=> Hypoxanthine. Inosine + Orthophosphate <=> Hypoxanthine + alpha-D-Ribose 1-phosphate (R01863, EC 2.4.2.1). Catalysed by purine-nucleoside phosphorylase: HB780_02145, HB780_27020; purine-nucleoside/S-methyl-5'-thioadenosine phosphorylase / adenosine deaminase: pgeF.
6) Hypoxanthine <=> Xanthine. Hypoxanthine + NAD+ + H2O <=> Xanthine + NADH + H+ (R01768, EC 1.17.1.4). Catalysed by xanthine dehydrogenase YagR molybdenum-binding subunit: HB780_00485; xanthine dehydrogenase YagS FAD-binding subunit: HB780_00490, HB780_10350; xanthine dehydrogenase small subunit: xdhA (HB780_19575); xanthine dehydrogenase large subunit: xdhB (HB780_19580); xanthine dehydrogenase YagT iron-sulfur-binding subunit: HB780_00495, HB780_10345.
7) Xanthine <=> Urate. Xanthine + NAD+ + H2O <=> Urate + NADH + H+ (R02103, EC 1.17.1.4). Catalysed by xanthine dehydrogenase YagR molybdenum-binding subunit: HB780_00485; xanthine dehydrogenase YagS FAD-binding subunit: HB780_00490, HB780_10350; xanthine dehydrogenase small subunit: xdhA; xanthine dehydrogenase large subunit: xdhB; xanthine dehydrogenase YagT iron-sulfur-binding subunit: HB780_00495, HB780_10345.

## Reaction sequence 18
1) IMP <=> Xanthosine 5'-phosphate. IMP + NAD+ + H2O <=> Xanthosine 5'-phosphate + NADH + H+ (R01130, EC 1.1.1.205). Catalysed by IMP dehydrogenase: guaB (HB780_29470).
2) Xanthosine 5'-phosphate <=> GMP. ATP + Xanthosine 5'-phosphate + Ammonia <=> AMP + Diphosphate + GMP (R01230, EC 6.3.5.2). Catalysed by GMP synthase (glutamine-hydrolysing): HB780_23905, HB780_27315, guaA (HB780_27610). Alternatively: ATP + Xanthosine 5'-phosphate + L-Glutamine + H2O <=> AMP + Diphosphate + GMP + L-Glutamate (R01231, EC 6.3.5.2). Catalysed by GMP synthase (glutamine-hydrolysing): HB780_23905, HB780_27315, guaA.
3) GMP <=> GDP. ATP + GMP <=> ADP + GDP (R00332, EC 2.7.4.8). Catalysed by guanylate kinase: gmk (HB780_31905).
4) GDP <=> GTP. ATP + GDP <=> ADP + GTP (R00330, EC 2.7.4.6). Catalysed by nucleoside-diphosphate kinase: ndk.

## Reaction sequence 19
1) UMP <=> UDP. ATP + UMP <=> ADP + UDP (R00158, EC 2.7.4.22). Catalysed by uridylate kinase: HB780_15275.
2) UDP <=> UTP. ATP + UDP <=> ADP + UTP (R00156, EC 2.7.4.6). Catalysed by nucleoside-diphosphate kinase: ndk.
3) UTP <=> CTP. ATP + UTP + Ammonia <=> ADP + Orthophosphate + CTP (R00571, EC 6.3.4.2). Catalysed by CTP synthase: HB780_15975. Alternatively: ATP + UTP + L-Glutamine + H2O <=> ADP + Orthophosphate + CTP + L-Glutamate (R00573, EC 6.3.4.2). Catalysed by CTP synthase: HB780_15975.
4) CTP <=> CDP. ATP + CDP <=> ADP + CTP (R00570, EC 2.7.4.6). Catalysed by nucleoside-diphosphate kinase: ndk.

## Reaction sequence 20
1) L-Aspartate <=> Iminoaspartate. L-Aspartate + Oxygen <=> Iminoaspartate + Hydrogen peroxide (R00481, EC 1.4.3.16). Catalysed by L-aspartate oxidase: HB780_07860.
2) Iminoaspartate <=> Quinolinate. Quinolinate + 2 H2O + Orthophosphate <=> Iminoaspartate + Glycerone phosphate (R04292, EC 2.5.1.72). Catalysed by quinolinate synthase: nadA (HB780_07865).
3) Quinolinate <=> Nicotinate D-ribonucleotide. Nicotinate D-ribonucleotide + Diphosphate + CO2 <=> Quinolinate + 5-Phospho-alpha-D-ribose 1-diphosphate (R03348, EC 2.4.2.19). Catalysed by nicotinate-nucleotide pyrophosphorylase (carboxylating): HB780_07855.
4) Nicotinate D-ribonucleotide <=> Deamino-NAD+. ATP + Nicotinate D-ribonucleotide <=> Diphosphate + Deamino-NAD+ (R03005, EC 2.7.7.18). Catalysed by nicotinate-nucleotide adenylyltransferase: HB780_25560.
5) Deamino-NAD+ <=> NAD+. ATP + Deamino-NAD+ + Ammonia <=> AMP + Diphosphate + NAD+ (R00189, EC 6.3.1.5). Catalysed by NAD+ synthase: HB780_16810.

## Reaction sequence 21
1) Pantothenate <=> D-4'-Phosphopantothenate. ATP + Pantothenate <=> ADP + D-4'-Phosphopantothenate (R03018, EC 2.7.1.33). Catalysed by type I pantothenate kinase: HB780_26035.
2) D-4'-Phosphopantothenate <=> (R)-4'-Phosphopantothenoyl-L-cysteine. CTP + D-4'-Phosphopantothenate + L-Cysteine <=> CMP + Diphosphate + (R)-4'-Phosphopantothenoyl-L-cysteine (R04231, EC 6.3.2.5). Catalysed by phosphopantothenoylcysteine decarboxylase / phosphopantothenate---cysteine ligase: coaBC (HB780_27845).
3) (R)-4'-Phosphopantothenoyl-L-cysteine <=> Pantetheine 4'-phosphate. (R)-4'-Phosphopantothenoyl-L-cysteine <=> Pantetheine 4'-phosphate + CO2 (R03269, EC 4.1.1.36). Catalysed by phosphopantothenoylcysteine decarboxylase / phosphopantothenate---cysteine ligase: coaBC.
4) Pantetheine 4'-phosphate <=> Dephospho-CoA. ATP + Pantetheine 4'-phosphate <=> Diphosphate + Dephospho-CoA (R03035, EC 2.7.7.3). Catalysed by pantetheine-phosphate adenylyltransferase: coaD (HB780_15745).
5) Dephospho-CoA <=> CoA. ATP + Dephospho-CoA <=> ADP + CoA (R00130, EC 2.7.1.24). Catalysed by dephospho-CoA kinase: HB780_25840.

## Reaction sequence 22
1) D-Galactonate <=> 2-Dehydro-3-deoxy-D-galactonate. D-Galactonate <=> 2-Dehydro-3-deoxy-D-galactonate + H2O (R03033, EC 4.2.1.6). Catalysed by galactonate dehydratase: dgoD (HB780_22730).
2) 2-Dehydro-3-deoxy-D-galactonate <=> 2-Dehydro-3-deoxy-6-phospho-D-galactonate. ATP + 2-Dehydro-3-deoxy-D-galactonate <=> ADP + 2-Dehydro-3-deoxy-6-phospho-D-galactonate (R03387, EC 2.7.1.58). Catalysed by 2-dehydro-3-deoxygalactonokinase: HB780_29830.
3) 2-Dehydro-3-deoxy-6-phospho-D-galactonate <=> D-Glyceraldehyde 3-phosphate. 2-Dehydro-3-deoxy-6-phospho-D-galactonate <=> Pyruvate + D-Glyceraldehyde 3-phosphate (R01064, EC 4.1.2.21). Catalysed by 2-dehydro-3-deoxyphosphogalactonate aldolase: HB780_29825.
4) D-Glyceraldehyde 3-phosphate <=> 3-Phospho-D-glyceroyl phosphate. Reaction R01061 (gap), as in step 2 of reaction sequence 14.
5) 3-Phospho-D-glyceroyl phosphate <=> 3-Phospho-D-glycerate. Reaction R01512 (HB780_21295), as in step 3 of reaction sequence 14.

## Reaction sequence 23
1) GTP <=> (8S)-3',8-Cyclo-7,8-dihydroguanosine 5'-triphosphate. GTP + S-Adenosyl-L-methionine + Reduced acceptor <=> (8S)-3',8-Cyclo-7,8-dihydroguanosine 5'-triphosphate + 5'-Deoxyadenosine + L-Methionine + Acceptor (R09394, EC 4.1.99.22). Catalysed by GTP 3',8-cyclase: moaA (HB780_16910).
2) (8S)-3',8-Cyclo-7,8-dihydroguanosine 5'-triphosphate <=> Precursor Z. (8S)-3',8-Cyclo-7,8-dihydroguanosine 5'-triphosphate + H2O <=> Precursor Z + Diphosphate (R11372, EC 4.6.1.17). Catalysed by cyclic pyranopterin monophosphate synthase: moaC (HB780_15920).
3) Precursor Z <=> Molybdopterin. Precursor Z + 2 Thiocarboxy-[sulfur-carrier protein] <=> Molybdopterin + 2 Sulfur-carrier protein (R09395, EC 2.8.1.12). Catalysed by molybdopterin synthase catalytic subunit: HB780_32025.
4) Molybdopterin <=> Adenylated molybdopterin. ATP + Molybdopterin <=> Diphosphate + Adenylated molybdopterin (R09726, EC 2.7.7.75). Catalysed by molybdopterin adenylyltransferase: moaB (HB780_29925).
5) Adenylated molybdopterin <=> Molybdoenzyme molybdenum cofactor. Adenylated molybdopterin + Molybdate <=> Molybdoenzyme molybdenum cofactor + AMP + H2O (R09735, EC 2.10.1.1). Catalysed by molybdopterin molybdotransferase: HB780_15925.

## Reaction sequence 24
1) L-Methionine <=> S-Adenosyl-L-methionine. Orthophosphate + Diphosphate + S-Adenosyl-L-methionine <=> ATP + L-Methionine + H2O (R00177, EC 2.5.1.6). Catalysed by S-adenosylmethionine synthetase: HB780_28190.
2) S-Adenosyl-L-methionine <=> S-Adenosyl-L-homocysteine. S-Adenosyl-L-methionine + DNA cytosine <=> S-Adenosyl-L-homocysteine + 5-Methylcytosine in DNA (R04858, EC 2.1.1.37). Catalysed by DNA (cytosine-5)-methyltransferase 1: HB780_21680.
3) S-Adenosyl-L-homocysteine <=> L-Homocysteine. S-Adenosyl-L-homocysteine + H2O <=> Adenosine + L-Homocysteine (R00192, EC 3.13.2.1). Catalysed by adenosylhomocysteinase: HB780_25985, HB780_29545.
4) L-Serine + L-Homocysteine <=> L-Cystathionine. L-Serine + L-Homocysteine <=> L-Cystathionine + H2O (R01290, EC 4.2.1.22). Catalysed by cystathionine beta-synthase: HB780_12785.

## Reaction sequence 25
1) IMP <=> N6-(1,2-Dicarboxyethyl)-AMP. GTP + IMP + L-Aspartate <=> GDP + Orthophosphate + N6-(1,2-Dicarboxyethyl)-AMP (R01135, EC 6.3.4.4). Catalysed by adenylosuccinate synthase: HB780_20400.
2) N6-(1,2-Dicarboxyethyl)-AMP <=> AMP. N6-(1,2-Dicarboxyethyl)-AMP <=> Fumarate + AMP (R01083, EC 4.3.2.2). Catalysed by adenylosuccinate lyase: HB780_16415.
3) AMP <=> ADP. ATP + AMP <=> 2 ADP (R00127, EC 2.7.4.3). Catalysed by adenylate kinase: HB780_14265.
4) ADP <=> ATP. ATP + NDP <=> ADP + Nucleoside triphosphate (R00331, EC 2.7.4.6). Catalysed by nucleoside-diphosphate kinase: ndk.

## Reaction sequence 26
1) Tetrahydrofolate <=> 5,10-Methylenetetrahydrofolate. 5,10-Methylenetetrahydrofolate + Glycine + H2O <=> Tetrahydrofolate + L-Serine (R00945, EC 2.1.2.1). Catalysed by glycine hydroxymethyltransferase: HB780_32215.
2) 5,10-Methylenetetrahydrofolate <=> 5,10-Methenyltetrahydrofolate. 5,10-Methylenetetrahydrofolate + NADP+ <=> 5,10-Methenyltetrahydrofolate + NADPH (R01220, EC 1.5.1.5). Catalysed by methylenetetrahydrofolate dehydrogenase (NADP+) / methenyltetrahydrofolate cyclohydrolase: folD (HB780_08425), folD (HB780_09400), folD (HB780_29170).
3) 5,10-Methenyltetrahydrofolate <=> 10-Formyltetrahydrofolate. 5,10-Methenyltetrahydrofolate + H2O <=> 10-Formyltetrahydrofolate + H+ (R01655, EC 3.5.4.9). Catalysed by methylenetetrahydrofolate dehydrogenase (NADP+) / methenyltetrahydrofolate cyclohydrolase: folD.
4) 10-Formyltetrahydrofolate <=> Tetrahydrofolate. Tetrahydrofolate + Formate + ATP <=> ADP + Orthophosphate + 10-Formyltetrahydrofolate (R00943, EC 6.3.4.3). Catalysed by formate--tetrahydrofolate ligase: HB780_19350.

## Reaction sequence 27
1) beta-D-Glucose 6-phosphate <=> D-Glucono-1,5-lactone 6-phosphate. Reaction R02736 (HB780_30895), as in step 1 of reaction sequence 2.
2) D-Glucono-1,5-lactone 6-phosphate <=> 6-Phospho-D-gluconate. Reaction R02035 (pgl, HB780_04555), as in step 2 of reaction sequence 2.
3) 6-Phospho-D-gluconate <=> 2-Dehydro-3-deoxy-6-phospho-D-gluconate. 6-Phospho-D-gluconate <=> 2-Dehydro-3-deoxy-6-phospho-D-gluconate + H2O (R02036, EC 4.2.1.12). Catalysed by phosphogluconate dehydratase: edd (HB780_29225).
4) 2-Dehydro-3-deoxy-6-phospho-D-gluconate <=> D-Glyceraldehyde 3-phosphate + Pyruvate (R05605, EC 4.1.2.14). Catalysed by 2-dehydro-3-deoxyphosphogluconate aldolase / (4S)-4-hydroxy-2-oxoglutarate aldolase: HB780_22100.

## Reaction sequence 28
1) alpha-D-Glucose <=> alpha-D-Glucose 6-phosphate. ATP + alpha-D-Glucose <=> ADP + alpha-D-Glucose 6-phosphate (R01786, EC 2.7.1.2). Catalysed by glucokinase: HB780_26860; glucokinase: HB780_04810. Alternatively: Polyphosphate + alpha-D-Glucose <=> Polyphosphate + alpha-D-Glucose 6-phosphate (R02189, EC 2.7.1.63). Catalysed by polyphosphate glucokinase: HB780_12990.
2) alpha-D-Glucose 6-phosphate <=> D-Glucose 1-phosphate. D-Glucose 1-phosphate <=> alpha-D-Glucose 6-phosphate (R00959, EC 5.4.2.2). Catalysed by phosphoglucomutase: HB780_21905.
3) D-Glucose 1-phosphate <=> UDP-glucose. UTP + D-Glucose 1-phosphate <=> Diphosphate + UDP-glucose (R00289, EC 2.7.7.9). Catalysed by UTP--glucose-1-phosphate uridylyltransferase: HB780_05060, galU (HB780_21660).

## Reaction sequence 29
1) Glycine + Lipoylprotein <=> [Protein]-S8-aminomethyldihydrolipoyllysine + CO2 (R03425, EC 1.4.4.2). Catalysed by glycine cleavage system P protein (glycine dehydrogenase): gcvP (HB780_16255).
2) [Protein]-S8-aminomethyldihydrolipoyllysine + Tetrahydrofolate <=> Dihydrolipoylprotein + 5,10-Methylenetetrahydrofolate + Ammonia (R04125, EC 2.1.2.10). Catalysed by glycine cleavage system T protein (aminomethyltransferase): gcvT (HB780_16245).
3) Dihydrolipoylprotein <=> Lipoylprotein. Dihydrolipoylprotein + NAD+ <=> Lipoylprotein + NADH + H+ (R03815, EC 1.8.1.4). Catalysed by dihydrolipoyl dehydrogenase: lpdA, HB780_23760.
4) From the substrate of step 2: Glycine + Tetrahydrofolate <=> Ammonia + 5,10-Methylenetetrahydrofolate. Glycine + Tetrahydrofolate + NAD+ <=> 5,10-Methylenetetrahydrofolate + Ammonia + CO2 + NADH + H+ (R01221, EC 1.4.1.27). Catalysed by glycine cleavage system P protein (glycine dehydrogenase): gcvP; dihydrolipoyl dehydrogenase: lpdA, HB780_23760; glycine cleavage system T protein (aminomethyltransferase): gcvT; glycine cleavage system H protein: gcvH (HB780_16250).

## Reaction sequence 30
1) 3-Methyl-2-oxobutanoic acid + Acetyl-CoA <=> alpha-Isopropylmalate. alpha-Isopropylmalate + CoA <=> Acetyl-CoA + 3-Methyl-2-oxobutanoic acid + H2O (R01213, EC 2.3.3.13). Catalysed by 2-isopropylmalate synthase: HB780_13725, leuA (HB780_19275), HB780_31755.
2) alpha-Isopropylmalate => (2R,3S)-3-Isopropylmalate. alpha-Isopropylmalate <=> 2-Isopropylmaleate + H2O (R03968, EC 4.2.1.33). Catalysed by 3-isopropylmalate/(R)-2-methylmalate dehydratase large subunit: leuC (HB780_24225); 3-isopropylmalate/(R)-2-methylmalate dehydratase small subunit: leuD (HB780_25660). Then: (2R,3S)-3-Isopropylmalate <=> 2-Isopropylmaleate + H2O (R04001, EC 4.2.1.33). Catalysed by 3-isopropylmalate/(R)-2-methylmalate dehydratase large subunit: leuC; 3-isopropylmalate/(R)-2-methylmalate dehydratase small subunit: leuD.
3) (2R,3S)-3-Isopropylmalate <=> 4-Methyl-2-oxopentanoate. (2R,3S)-3-Isopropylmalate + NAD+ <=> (2S)-2-Isopropyl-3-oxosuccinate + NADH + H+ (R04426, EC 1.1.1.85). Catalysed by 3-isopropylmalate dehydrogenase: leuB (HB780_25670). Then: 4-Methyl-2-oxopentanoate + CO2 <=> (2S)-2-Isopropyl-3-oxosuccinate (R01652). Non-enzymatic.

## Reaction sequence 31 (genes listed for only part of it)
1) Acetyl-CoA <=> Malonyl-CoA. ATP + Acetyl-CoA + HCO3- <=> ADP + Orthophosphate + Malonyl-CoA (R00742, EC 6.4.1.2). Catalysed by acetyl-CoA carboxylase, biotin carboxylase subunit: accC (HB780_03565), HB780_03645, accC (HB780_13965); acetyl-CoA carboxylase carboxyl transferase subunit alpha: HB780_23450; acetyl-CoA carboxylase carboxyl transferase subunit beta: HB780_25940; acetyl-CoA carboxylase biotin carboxyl carrier protein: HB780_03560, HB780_03640, HB780_13970; acetyl-CoA/propionyl-CoA/long-chain acyl-CoA carboxylase, biotin carboxylase, biotin carboxyl carrier protein: HB780_01575.
2) Malonyl-CoA <=> Malonyl-[acyl-carrier protein]. Malonyl-CoA + Acyl-carrier protein <=> CoA + Malonyl-[acyl-carrier protein] (R01626, EC 2.3.1.39). Catalysed by [acyl-carrier-protein] S-malonyltransferase: fabD (HB780_31875).
3) From the substrate of step 1: Acetyl-CoA <=> Acetyl-[acyl-carrier protein]. Reaction R01624. No gene is listed for this step.
4) Acetyl-[acyl-carrier protein] + Malonyl-[acyl-carrier protein] <=> Acetoacetyl-[acp]. Reaction R04355 (fabB, fabF, HB780_17200, HB780_17205), as in step 1 of reaction sequence 1.
- Alternative to steps 3-4: Acetyl-CoA + Malonyl-[acyl-carrier protein] <=> Acetoacetyl-[acp]. Acetyl-CoA + Malonyl-[acyl-carrier protein] <=> Acetoacetyl-[acp] + CoA + CO2 (R10707, EC 2.3.1.180). Catalysed by 3-oxoacyl-[acyl-carrier-protein] synthase III: HB780_32285.

## Reaction sequence 32
1) D-Glucose 1-phosphate <=> dTDP-glucose. dTTP + D-Glucose 1-phosphate <=> Diphosphate + dTDP-glucose (R02328, EC 2.7.7.24). Catalysed by glucose-1-phosphate thymidylyltransferase: rfbA (HB780_25430).
2) dTDP-glucose <=> dTDP-4-oxo-6-deoxy-D-glucose. dTDP-glucose <=> dTDP-4-oxo-6-deoxy-D-glucose + H2O (R06513, EC 4.2.1.46). Catalysed by dTDP-glucose 4,6-dehydratase: rfbB (HB780_25440).
3) dTDP-4-oxo-6-deoxy-D-glucose <=> dTDP-4-dehydro-beta-L-rhamnose (R06514, EC 5.1.3.13). Catalysed by dTDP-4-dehydrorhamnose 3,5-epimerase: rfbC (HB780_25425).
4) dTDP-4-dehydro-beta-L-rhamnose <=> dTDP-L-rhamnose. dTDP-L-rhamnose + NADP+ <=> dTDP-4-dehydro-beta-L-rhamnose + NADPH + H+ (R02777, EC 1.1.1.133). Catalysed by dTDP-4-dehydrorhamnose reductase: rfbD (HB780_25435).

## Reaction sequence 33 (genes listed for only part of it)
1) D-Glucose 1-phosphate <=> UDP-glucose. Reaction R00289 (HB780_05060, galU), as in step 3 of reaction sequence 28.
2) UDP-glucose <=> Amylose. Reaction R00292. No gene is listed for this step.
3) From the substrate of step 1: D-Glucose 1-phosphate <=> ADP-glucose. ATP + D-Glucose 1-phosphate <=> Diphosphate + ADP-glucose (R00948, EC 2.7.7.27). Catalysed by glucose-1-phosphate adenylyltransferase: glgC (HB780_21895).
4) ADP-glucose <=> Amylose. ADP-glucose + Amylose <=> ADP + Amylose (R02421, EC 2.4.1.21). Catalysed by starch synthase: glgA (HB780_21900).
5) Amylose <=> Starch (R02110, EC 2.4.1.18). Catalysed by 1,4-alpha-glucan branching enzyme: glgB (HB780_21890).

## Reaction sequence 34
1) Octanoyl-[acp] <=> [Lipoyl-carrier protein E2]-N6-octanoyl-L-lysine. Octanoyl-[acp] + Lipoyl-carrier protein E2 <=> [Lipoyl-carrier protein E2]-N6-octanoyl-L-lysine + Acyl-carrier protein (R12427, EC 2.3.1.181). Catalysed by lipoyl(octanoyl) transferase: lipB (HB780_16170).
2) [Lipoyl-carrier protein E2]-N6-octanoyl-L-lysine <=> Enzyme N6-(dihydrolipoyl)lysine. [Lipoyl-carrier protein E2]-N6-octanoyl-L-lysine + [Fe-S] cluster scaffold protein carrying a [4Fe-4S]2+ cluster + 2 S-Adenosyl-L-methionine + 2 Reduced [2Fe-2S] ferredoxin + 8 H+ <=> Enzyme N6-(dihydrolipoyl)lysine + [Fe-S] cluster scaffold protein + 2 Hydrogen sulfide + 4 Fe2+ + 2 L-Methionine + 2 5'-Deoxyadenosine + 2 Oxidized [2Fe-2S] ferredoxin (R12423, EC 2.8.1.8). Catalysed by lipoyl synthase: lipA (HB780_15400).
3) From the substrate of step 1: Octanoyl-[acp] <=> [Glycine cleavage system H]-N6-octanoyl-L-lysine. Octanoyl-[acp] + Glycine cleavage system H <=> [Glycine cleavage system H]-N6-octanoyl-L-lysine + Acyl-carrier protein (R12428, EC 2.3.1.181). Catalysed by lipoyl(octanoyl) transferase: lipB.
4) [Glycine cleavage system H]-N6-octanoyl-L-lysine <=> Dihydrolipoylprotein. [Glycine cleavage system H]-N6-octanoyl-L-lysine + [Fe-S] cluster scaffold protein carrying a [4Fe-4S]2+ cluster + 2 S-Adenosyl-L-methionine + 2 Reduced [2Fe-2S] ferredoxin + 8 H+ <=> Dihydrolipoylprotein + [Fe-S] cluster scaffold protein + 2 Hydrogen sulfide + 4 Fe2+ + 2 L-Methionine + 2 5'-Deoxyadenosine + 2 Oxidized [2Fe-2S] ferredoxin (R12424, EC 2.8.1.8). Catalysed by lipoyl synthase: lipA.

## Reaction sequence 35
1) GMP <=> Guanosine. GMP + H2O <=> Guanosine + Orthophosphate (R01227, EC 3.1.3.5). Catalysed by 5'/3'-nucleotidase: surE; 5'-nucleotidase / UDP-sugar diphosphatase: HB780_21620.
2) Guanosine <=> Guanine. Guanosine + Orthophosphate <=> Guanine + alpha-D-Ribose 1-phosphate (R02147, EC 2.4.2.1). Catalysed by purine-nucleoside phosphorylase: HB780_02145, HB780_27020; purine-nucleoside/S-methyl-5'-thioadenosine phosphorylase / adenosine deaminase: pgeF.
3) Guanine <=> Xanthine. Guanine + H2O <=> Xanthine + Ammonia (R01676, EC 3.5.4.3). Catalysed by guanine deaminase: guaD (HB780_07785), guaD (HB780_19610).

The pathway described above: Metabolic pathways - Rhizobium lusitanum
KEGG pathway rls01100
